One subsystem of Results_151012_glucose_0.25_iMM904_NADcorrected_1127_FTHFLm (tlawrence3/Tasmanian-Devil), a genome-scale metabolic model of Saccharomyces cerevisiae S288C: 8 reactions and 13 genes.
The model file names no subsystems; reactions are grouped by the subsystem or pathway that their identifiers have in BiGG, VMH, KEGG or MetaCyc, so a group may be only a fragment of its pathway.

1. Adenylosuccinate synthase, EC 6.3.4.4
   L_Aspartate + GTP + IMP => N6 1 2 Dicarboxyethyl AMP + GDP + 2 H + Phosphate  (cytosol)
   Genes: ADE12

2. Adenylsuccinate lyase, EC 4.3.2.2
   N6 1 2 Dicarboxyethyl AMP <=> AMP + Fumarate  (cytosol)
   Genes: ADE13

3. Phosphoribosylaminoimidazolecarboxamide formyltransferase, EC 2.1.2.3
   10_Formyltetrahydrofolate + 5 Amino 1 5 Phospho D ribosyl imidazole 4 carboxamide <=> 5 Formamido 1 5 phospho D ribosyl imidazole 4 carboxamide + 5 6 7 8 Tetrahydrofolate  (cytosol)
   Genes: ADE16 or ADE17

4. IMP cyclohydrolase, EC 2.1.2.3, 3.5.4.10
   H2O + IMP <=> 5 Formamido 1 5 phospho D ribosyl imidazole 4 carboxamide  (cytosol)
   Genes: ADE16 or ADE17

5. CTP synthase (glutamine), EC 6.3.4.2
   ATP + L_Glutamine + H2O + UTP => ADP + CTP + L_Glutamate + 2 H + Phosphate  (cytosol)
   Genes: URA7 or URA8

6. IMP dehydrogenase, EC 1.1.1.205
   H2O + IMP + Nicotinamide adenine dinucleotide => H + Nicotinamide adenine dinucleotide reduced + Xanthosine 5 phosphate  (cytosol)
   Genes: IMD2 or IMD3 or YAR075W or IMD4 or YAR073W

7. GMP synthase, EC 6.3.5.2
   ATP + L_Glutamine + H2O + Xanthosine 5 phosphate => AMP + L_Glutamate + GMP + 2 H + Diphosphate  (cytosol)
   Genes: GUA1

8. Guanylate kinase  GMPdATP, EC 2.7.4.8
   dATP + GMP <=> dADP + GDP  (cytosol)
   Genes: GUK1

Subsystem: Purine and Pyrimidine Biosynthesis